MetaCyc:pentose phosphate pathway (non-oxidative branch) I in Arabidopsis thaliana
Subsystem of Model Exported from COBRA Toolbox (emilpaulitz/PCM), a genome-scale metabolic model of Arabidopsis thaliana. It holds 3 reactions and 11 genes.

- Ribulose 5-phosphate <-> Xylulose 5-phosphate in the chloroplast. D-Ribulose-5-phosphate 3-epimerase (EC 5.1.3.1), encoded by RPE [AT5G61410] or lcl_NC_003076.8_prot_NP_200949.1_9757 or lcl_NC_003076.8_prot_NP_851240.1_9758.
- D-Fructose 6-phosphate + Glyceraldehyde 3-phosphate <-> 2 H+, proton + Xylulose 5-phosphate + Erythrose 4-phosphate in the chloroplast. D-Fructose 6-phosphate:D-glyceraldehyde-3-phosphate glycolaldehyde transferase (EC 2.2.1.1), encoded by AT2G45290 or AT3G60750 or lcl_NC_003071.7_prot_NP_001324258.1_7017 or lcl_NC_003071.7_prot_NP_566041.2_7018 or lcl_NC_003074.8_prot_NP_001190145.1_8944 or lcl_NC_003074.8_prot_NP_567103.1_8943.
- 2 H+, proton + Glyceraldehyde 3-phosphate + Sedoheptulose 7-phosphate <-> D-Fructose 6-phosphate + Erythrose 4-phosphate in the chloroplast. sedoheptulose-7-phosphate:D-glyceraldehyde-3-phosphate glyceronetransferase (EC 2.2.1.2), encoded by TRA2 [AT5G13420] or lcl_NC_003076.8_prot_NP_196846.1_2236.